Glyoxylate Metabolism in an organism or community that the file does not name
Subsystem of iECIAI39_1322 (pascalaldo/bigg_models_data), a genome-scale metabolic model of an organism or community that the file does not name. It holds 3 reactions and 3 genes.
The model file names no subsystems; reactions are grouped by the subsystem or pathway that their identifiers have in BiGG, VMH, KEGG or MetaCyc, so a group may be only a fragment of its pathway.

reaction | equation | compartment | EC | gene rule | PMID
GLYCK: glycerate kinase | ATP + (R)-Glycerate => 3-Phospho-D-glycerate + ADP + H+ | cytosol | 2.7.1.31 | ECIAI39_0477 | -
GLYCLTDx: Glycolate dehydrogenase (NAD) | Glyoxylate + H+ + NADH => Glycolate + NAD+ | cytosol | 1.1.1.26, 1.1.1.29, 1.1.1.79 | ECIAI39_4061 or ECIAI39_2130 | -
GLYCLTDy: Glycolate dehydrogenase (NADP) | Glyoxylate + H+ + NADPH => Glycolate + NADP+ | cytosol | 1.1.1.79 | ECIAI39_2130 or ECIAI39_4061 | -

Genes: ECIAI39_0477, ECIAI39_4061, ECIAI39_2130